A KEGG organism pathway
Organism: Neorhizobium galegae bv. orientalis HAMBI 540 (Prokaryotes > Bacteria > Alphaproteobacteria > Neorhizobium)
Projected from a reference pathway through KEGG orthologs, so not all of it need apply to this organism.

[Reactions]
  Digalactosylceramide => Galactosylceramide. Digalactosylceramide + H2O <=> Galactosylceramide + D-Galactose (R04019, EC 3.2.1.22). Catalysed by alpha-galactosidase: RG540_PA16350, RG540_PA16400.
  Sulfatide => Galactosylceramide. Sulfatide + H2O <=> Galactosylceramide + Sulfate (R04856, EC 3.1.6.1). Catalysed by arylsulfatase: RG540_PA13910.
  Lactosylceramide => Glucosylceramide. Lactosylceramide + H2O <=> Glucosylceramide + D-Galactose (R03355, EC 3.2.1.23). Catalysed by beta-galactosidase: bgaB (RG540_PA03180).
  alpha-D-Galactosyl-(1->4)-beta-D-galactosyl-(1->4)-beta-D-glucosyl-(1<->1)-ceramide => Lactosylceramide. alpha-D-Galactosyl-(1->4)-beta-D-galactosyl-(1->4)-beta-D-glucosyl-(1<->1)-ceramide + H2O <=> D-Galactose + Lactosylceramide (R03618, EC 3.2.1.22). Catalysed by alpha-galactosidase: RG540_PA16350, RG540_PA16400.

Name of this pathway: Sphingolipid metabolism - Neorhizobium galegae bv. orientalis HAMBI 540
KEGG pathway ngg00600
Class: Metabolism > Lipid metabolism
